Cardiolipin Biosynthesis CL(a-13:0/i-12:0/i-20:0/i-18:0)[rac] (SMP0375745)

Organism: Homo sapiens
Category: Metabolite Pathway / Metabolic

Description:
Cardiolipin (CL) is an important component of the inner mitochondrial membrane where it constitutes about 20% of the total lipid composition. It is essential for the optimal function of numerous enzymes that are involved in mitochondrial energy metabolism (Wikipedia). Cardiolipin biosynthesis occurs mainly in the mitochondria, but there also exists an alternative synthesis route for CDP-diacylglycerol that takes place in the endoplasmic reticulum. This second route may supplement this pathway. All membrane-localized enzymes are coloured dark green in the image. First, dihydroxyacetone phosphate (or glycerone phosphate) from glycolysis is used by the cytosolic enzyme glycerol-3-phosphate dehydrogenase [NAD(+)] to synthesize sn-glycerol 3-phosphate. Second, the mitochondrial outer membrane enzyme glycerol-3-phosphate acyltransferase esterifies an acyl-group to the sn-1 position of sn-glycerol 3-phosphate to form 1-acyl-sn-glycerol 3-phosphate (lysophosphatidic acid or LPA). Third, the enzyme 1-acyl-sn-glycerol-3-phosphate acyltransferase converts LPA into phosphatidic acid (PA or 1,2-diacyl-sn-glycerol 3-phosphate) by esterifying an acyl-group to the sn-2 position of the glycerol backbone. PA is then transferred to the inner mitochondrial membrane to continue cardiolipin synthesis. Fourth, magnesium-dependent phosphatidate cytidylyltransferase catalyzes the conversion of PA into CDP-diacylglycerol. Fifth, CDP-diacylglycerol--glycerol-3-phosphate 3-phosphatidyltransferase synthesizes phosphatidylglycerophosphate (PGP). Sixth, phosphatidylglycerophosphatase and protein-tyrosine phosphatase dephosphorylates PGP to form phosphatidylglycerol (PG). Last, cardiolipin synthase catalyzes the synthesis of cardiolipin by transferring a phosphatidyl group from a second CDP-diacylglycerol to PG. It requires a divalent metal cation cofactor.

Reactions among these elements:
1. Dihydroxyacetone phosphate + NADH => Glycerol 3-phosphate + NAD; catalyst: Glycerol-3-phosphate dehydrogenase [NAD(+)], cytoplasmic (GPD1)
2. Anteisotridecanoyl-CoA + Glycerol 3-phosphate => Coenzyme A + LysoPA(a-13:0/0:0); catalyst: Glycerol-3-phosphate acyltransferase (GPAM)
3. LysoPA(a-13:0/0:0) + Isododecanoyl-CoA => PA(a-13:0/i-12:0) + Coenzyme A; catalyst: 1-Acyl-sn-glycerol-3-phosphate acyltransferase epsilon (AGPAT5)
4. Cytidine triphosphate + PA(a-13:0/i-12:0) => Pyrophosphate + CDP-DG(a-13:0/i-12:0); catalyst: Phosphatidate cytidylyltransferase 2 (CDS2)
5. CDP-DG(a-13:0/i-12:0) + Glycerol 3-phosphate => PGP(a-13:0/i-12:0) + Cytidine monophosphate; catalyst: CDP-diacylglycerol--glycerol-3-phosphate 3-phosphatidyltransferase, mitochondrial (PGS1)

Proteins:
Glycerol-3-phosphate dehydrogenase [NAD(+)], cytoplasmic (GPD1, P21695); 1-Acyl-sn-glycerol-3-phosphate acyltransferase epsilon (AGPAT5, Q9NUQ2); Phosphatidate cytidylyltransferase 2 (CDS2, O95674); CDP-diacylglycerol--glycerol-3-phosphate 3-phosphatidyltransferase, mitochondrial (PGS1, Q32NB8); Phosphatidylglycerophosphatase and protein-tyrosine phosphatase 1 (PTPMT1, Q8WUK0); Cardiolipin synthase (CRLS1, Q9UJA2); Glycerol-3-phosphate acyltransferase

Genes in the diagram:
GPAM

Metabolites:
Anteisotridecanoyl-CoA; CDP-DG(a-13:0/i-12:0); CDP-DG(i-20:0/i-18:0); Coenzyme A; Cytidine monophosphate; Cytidine triphosphate; Dihydroxyacetone phosphate; Glycerol 3-phosphate; Hydrogen Ion; Isododecanoyl-CoA; LysoPA(a-13:0/0:0); NAD; NADH; PA(a-13:0/i-12:0); PG(16:0/16:0); PGP(a-13:0/i-12:0); Phosphate; Pyrophosphate; Water

References:
PMID 16678169, PMID 21173190, PMID 22409430, PMID 18238778, PMID 16460752, PMID 24549054, PMID 7772607, PMID 14702039, PMID 17974005